# Biosynthesis of secondary metabolites - Ammodytes marinus (lesser sand-eel)
KEGG pathway ammm01110
Organism: Ammodytes marinus (lesser sand-eel)
Genes are placed on KEGG's reference pathway by orthology. The organism may not use every step.
Only part of this genome's gene assignments is listed here.
Class: Pathway map

C10-C20 isoprenoid biosynthesis, non-plant eukaryotes (module M00367, partly present):
Step 1: Dimethylallyl diphosphate + Isopentenyl diphosphate <=> Geranyl diphosphate. Dimethylallyl diphosphate + Isopentenyl diphosphate <=> Diphosphate + Geranyl diphosphate (R01658, EC 2.5.1.1). Catalysed by farnesyl diphosphate synthase: fdps (307259803); geranylgeranyl diphosphate synthase, type III: ggps1 (307257871).
Step 2: Geranyl diphosphate + Isopentenyl diphosphate <=> trans,trans-Farnesyl diphosphate. Geranyl diphosphate + Isopentenyl diphosphate <=> Diphosphate + trans,trans-Farnesyl diphosphate (R02003, EC 2.5.1.10). Catalysed by farnesyl diphosphate synthase: fdps; geranylgeranyl diphosphate synthase, type III: ggps1.
Step 3: trans,trans-Farnesyl diphosphate + Isopentenyl diphosphate <=> Geranylgeranyl diphosphate. trans,trans-Farnesyl diphosphate + Isopentenyl diphosphate <=> Diphosphate + Geranylgeranyl diphosphate (R02061, EC 2.5.1.29). Catalysed by geranylgeranyl diphosphate synthase, type III: ggps1.

Further reactions:
  14-Demethyllanosterol <=> 4alpha-Methylzymosterol-4-carboxylate. 14-Demethyllanosterol + 6 Ferrocytochrome b5 + 3 Oxygen + 6 H+ <=> 4alpha-Methylzymosterol-4-carboxylate + 6 Ferricytochrome b5 + 4 H2O (R07509, EC 1.14.18.9). Catalysed by methylsterol monooxygenase: msmo1 (307252372).
  4alpha-Methylzymosterol <=> 4alpha-Carboxy-5alpha-cholesta-8,24-dien-3beta-ol. 4alpha-Methylzymosterol + 6 Ferrocytochrome b5 + 3 Oxygen + 6 H+ <=> 4alpha-Carboxy-5alpha-cholesta-8,24-dien-3beta-ol + 6 Ferricytochrome b5 + 4 H2O (R12403, EC 1.14.18.9). Catalysed by methylsterol monooxygenase: msmo1.
  OPC8-CoA <=> trans-2-Enoyl-OPC8-CoA. OPC8-CoA + FAD <=> trans-2-Enoyl-OPC8-CoA + FADH2 (R07888, EC 1.3.3.6). Catalysed by acyl-CoA oxidase: acox1 (307251956), acox3 (307268964).
  OPC6-CoA <=> trans-2-Enoyl-OPC6-CoA. OPC6-CoA + FAD <=> trans-2-Enoyl-OPC6-CoA + FADH2 (R07892, EC 1.3.3.6). Catalysed by acyl-CoA oxidase: acox1, acox3.
  OPC4-CoA <=> trans-2-Enoyl-OPC4-CoA. OPC4-CoA + FAD <=> trans-2-Enoyl-OPC4-CoA + FADH2 (R07896, EC 1.3.3.6). Catalysed by acyl-CoA oxidase: acox1, acox3.
  Acetyl-CoA <=> Acetoacetyl-CoA. 2 Acetyl-CoA <=> CoA + Acetoacetyl-CoA (R00238, EC 2.3.1.16). Catalysed by acetyl-CoA acyltransferase 2: acaa2 (307264892).
  (S)-3-Hydroxy-3-methylglutaryl-CoA <=> (R)-Mevalonate. (R)-Mevalonate + CoA + 2 NADP+ <=> (S)-3-Hydroxy-3-methylglutaryl-CoA + 2 NADPH + 2 H+ (R02082, EC 1.1.1.34). Catalysed by hydroxymethylglutaryl-CoA reductase (NADPH): hmgcra (307264375).
  (R)-Mevalonate <=> (R)-5-Phosphomevalonate. ATP + (R)-Mevalonate <=> ADP + (R)-5-Phosphomevalonate (R02245, EC 2.7.1.36). Catalysed by mevalonate kinase: mvk (307262289).
  L-Glutamate <=> L-Glutamyl-tRNA(Glu). tRNA(Glu) + L-Glutamate + ATP <=> L-Glutamyl-tRNA(Glu) + Diphosphate + AMP (R05578, EC 6.1.1.17). Catalysed by glutamyl-tRNA synthetase: ears2 (307252406).
  Porphobilinogen <=> Hydroxymethylbilane. 4 Porphobilinogen + H2O <=> Hydroxymethylbilane + 4 Ammonia (R00084, EC 2.5.1.61). Catalysed by hydroxymethylbilane synthase: LOC307270257 (307270257).
  Hydroxymethylbilane <=> Uroporphyrinogen III. Hydroxymethylbilane <=> Uroporphyrinogen III + H2O (R03165, EC 4.2.1.75). Catalysed by uroporphyrinogen-III synthase: uros (307266965).
  Uroporphyrinogen III <=> Coproporphyrinogen III. Uroporphyrinogen III <=> Coproporphyrinogen III + 4 CO2 (R03197, EC 4.1.1.37). Catalysed by uroporphyrinogen decarboxylase: urod (307255176).
  Hydrogen peroxide <=> Oxygen. 2 Hydrogen peroxide <=> Oxygen + 2 H2O (R00009, EC 1.11.1.6). Catalysed by catalase: cat (307250291).
  Glyoxylate + L-Glutamate <=> 2-Oxoglutarate + Glycine. Glycine + 2-Oxoglutarate <=> Glyoxylate + L-Glutamate (R00372, EC 2.6.1.44). Catalysed by alanine-glyoxylate transaminase / serine-glyoxylate transaminase / serine-pyruvate transaminase: agxta (307254350), agxtb (307255217).
  L-Serine + Glyoxylate <=> Hydroxypyruvate + Glycine (R00588, EC 2.6.1.45). Catalysed by alanine-glyoxylate transaminase / serine-glyoxylate transaminase / serine-pyruvate transaminase: agxta, agxtb.
  Hydroxypyruvate <=> D-Glycerate. D-Glycerate + NAD+ <=> Hydroxypyruvate + NADH + H+ (R01388, EC 1.1.1.81). Catalysed by glyoxylate/hydroxypyruvate reductase: grhprb (307252098), grhpra (307256107).
  Hydroxypyruvate <=> D-Glycerate. D-Glycerate + NADP+ <=> Hydroxypyruvate + NADPH + H+ (R01392, EC 1.1.1.79, 1.1.1.81). Catalysed by glyoxylate/hydroxypyruvate reductase: grhprb, grhpra.
  Glycine <=> Ammonia. Glycine + Tetrahydrofolate + NAD+ <=> 5,10-Methylenetetrahydrofolate + Ammonia + CO2 + NADH + H+ (R01221, EC 1.4.1.27). Catalysed by dihydrolipoyl dehydrogenase: dld (307250756); glycine cleavage system T protein (aminomethyltransferase): amt (307252768).
  Riboflavin <=> FMN. ATP + Riboflavin <=> ADP + FMN (R00549, EC 2.7.1.26). Catalysed by riboflavin kinase: rfk (307267102).
  FMN <=> FAD. ATP + FMN <=> Diphosphate + FAD (R00161, EC 2.7.7.2). Catalysed by FAD synthetase: flad1 (307259154).
  L-Methionine <=> S-Adenosyl-L-methionine. Orthophosphate + Diphosphate + S-Adenosyl-L-methionine <=> ATP + L-Methionine + H2O (R00177, EC 2.5.1.6). Catalysed by S-adenosylmethionine synthetase: mat1a (307257582), mat2ab (307257920), mat2aa (307264713), mat2al (307265506), LOC307267301 (307267301).
  Citrate <=> cis-Aconitate. Citrate <=> cis-Aconitate + H2O (R01325, EC 4.2.1.3). Catalysed by aconitate hydratase: LOC307262525 (307262525), aco2 (307266605), aco1 (307269068).
  cis-Aconitate <=> Isocitrate. Isocitrate <=> cis-Aconitate + H2O (R01900, EC 4.2.1.3). Catalysed by aconitate hydratase: LOC307262525, aco2, aco1.
  (S)-Malate <=> Oxaloacetate. (S)-Malate + NAD+ <=> Oxaloacetate + NADH + H+ (R00342, EC 1.1.1.37). Catalysed by malate dehydrogenase: mdh2 (307259805).
  L-Glutamine <=> Carbamoyl phosphate. 2 ATP + L-Glutamine + HCO3- + H2O <=> 2 ADP + Orthophosphate + L-Glutamate + Carbamoyl phosphate (R00575, EC 6.3.5.5). Catalysed by carbamoyl-phosphate synthase / aspartate carbamoyltransferase / dihydroorotase: cad (307265662).
  L-Citrulline <=> N-(L-Arginino)succinate. ATP + L-Citrulline + L-Aspartate <=> AMP + Diphosphate + N-(L-Arginino)succinate (R01954, EC 6.3.4.5). Catalysed by argininosuccinate synthase: ass1 (307264801).
  L-Aspartate <=> beta-Alanine. L-Aspartate <=> beta-Alanine + CO2 (R00489, EC 4.1.1.15). Catalysed by glutamate decarboxylase: LOC307255283 (307255283), LOC307258089 (307258089), gad2 (307267701).
  Phenylpyruvate <=> L-Phenylalanine. L-Phenylalanine + 2-Oxoglutarate <=> Phenylpyruvate + L-Glutamate (R00694, EC 2.6.1.1, 2.6.1.5). Catalysed by tyrosine aminotransferase: tat (307250139); aspartate aminotransferase, mitochondrial: LOC307249192 (307249192).
  trans,trans-Farnesyl diphosphate <=> S-Farnesyl protein. trans,trans-Farnesyl diphosphate + Protein-cysteine <=> S-Farnesyl protein + Diphosphate (R09844, EC 2.5.1.58). Catalysed by protein farnesyltransferase subunit beta: fntb (307265824).
  Acetyl-CoA + Oxaloacetate <=> Citrate. ATP + Citrate + CoA <=> ADP + Orthophosphate + Acetyl-CoA + Oxaloacetate (R00352, EC 2.3.3.8). Catalysed by ATP citrate (pro-S)-lyase: aclya (307262731), LOC307266649 (307266649).
  Acetyl-CoA <=> Malonyl-CoA. ATP + Acetyl-CoA + HCO3- <=> ADP + Orthophosphate + Malonyl-CoA (R00742, EC 6.4.1.2). Catalysed by acetyl-CoA carboxylase / biotin carboxylase 2: acacb (307265913).
  Acetaldehyde <=> Acetate. Acetaldehyde + NAD+ + H2O <=> Acetate + NADH + H+ (R00710, EC 1.2.1.3). Catalysed by aldehyde dehydrogenase family 9 member A1: LOC307254771 (307254771), aldh9a1b (307255316).
  Acetate <=> Acetyl-CoA. ATP + Acetate + CoA <=> AMP + Diphosphate + Acetyl-CoA (R00235, EC 6.2.1.1). Catalysed by acetyl-CoA synthetase: LOC307252789 (307252789), acss2l (307255203), acss1 (307266006).
  Propanoyl-CoA + Acetyl-CoA <=> 2-Methylacetoacetyl-CoA. Propanoyl-CoA + Acetyl-CoA <=> CoA + 2-Methylacetoacetyl-CoA (R00927, EC 2.3.1.16). Catalysed by acetyl-CoA acyltransferase 2: acaa2.
  L-Aspartate <=> Oxaloacetate. L-Aspartate + 2-Oxoglutarate <=> Oxaloacetate + L-Glutamate (R00355, EC 2.6.1.1). Catalysed by aspartate aminotransferase, mitochondrial: LOC307249192.
  Pyruvate <=> Phosphoenolpyruvate. ATP + Pyruvate <=> ADP + Phosphoenolpyruvate (R00200, EC 2.7.1.40). Catalysed by pyruvate kinase: LOC307250228 (307250228), LOC307252507 (307252507), LOC307255515 (307255515).
  Pyruvate <=> Acetyl-CoA. Pyruvate + CoA + NAD+ <=> Acetyl-CoA + CO2 + NADH + H+ (R00209, EC 1.2.1.104). Catalysed by pyruvate dehydrogenase E1 component subunit beta: pdhb (307249484); dihydrolipoyl dehydrogenase: dld.
  Sinapyl alcohol <=> Syringyl lignin (R03919, EC 1.11.1.7). Catalysed by peroxiredoxin 6: prdx6 (307254355), LOC307255221 (307255221).
  Dopamine <=> 3,4-Dihydroxyphenylacetaldehyde. Dopamine + H2O + Oxygen <=> 3,4-Dihydroxyphenylacetaldehyde + Ammonia + Hydrogen peroxide (R04300, EC 1.4.3.21). Catalysed by primary-amine oxidase: aoc2 (307262704).
  L-Tyrosine <=> 3-(4-Hydroxyphenyl)pyruvate. L-Tyrosine + 2-Oxoglutarate <=> 3-(4-Hydroxyphenyl)pyruvate + L-Glutamate (R00734, EC 2.6.1.1, 2.6.1.5). Catalysed by tyrosine aminotransferase: tat; aspartate aminotransferase, mitochondrial: LOC307249192.
  Coniferyl alcohol <=> Guaiacyl lignin (R02596, EC 1.11.1.7). Catalysed by peroxiredoxin 6: prdx6, LOC307255221.
  4-Coumaryl alcohol <=> p-Hydroxyphenyl lignin (R04007, EC 1.11.1.7). Catalysed by peroxiredoxin 6: prdx6, LOC307255221.
  2-Oxoglutarate <=> Succinyl-CoA. 2-Oxoglutarate + CoA + NAD+ <=> Succinyl-CoA + CO2 + NADH + H+ (R08549, EC 1.2.1.105). Catalysed by 2-oxoglutarate dehydrogenase E1 component: ogdhl (307258017), ogdhb (307265247); dihydrolipoyl dehydrogenase: dld.
  L-Glutamate <=> L-Glutamyl 5-phosphate. ATP + L-Glutamate <=> ADP + L-Glutamyl 5-phosphate (R00239, EC 2.7.2.11). Catalysed by delta-1-pyrroline-5-carboxylate synthetase: LOC307257128 (307257128), aldh18a1 (307266655).
  Uroporphyrinogen I <=> Coproporphyrinogen I. Uroporphyrinogen I <=> Coproporphyrinogen I + 4 CO2 (R04972, EC 4.1.1.37). Catalysed by uroporphyrinogen decarboxylase: urod.
  L-Serine <=> Pyruvate. L-Serine <=> Pyruvate + Ammonia (R00220, EC 4.3.1.19). Catalysed by threonine dehydratase: LOC307257232 (307257232).
  L-Serine <=> O-Phospho-L-serine. O-Phospho-L-serine + H2O <=> L-Serine + Orthophosphate (R00582, EC 3.1.3.3). Catalysed by phosphoserine phosphatase: psph (307270275).
  L-Serine <=> L-Cysteine. L-Serine + Hydrogen sulfide <=> L-Cysteine + H2O (R00891, EC 4.2.1.22). Catalysed by cystathionine beta-synthase: cbsa (307269826).
  L-Serine <=> L-Cystathionine. L-Serine + L-Homocysteine <=> L-Cystathionine + H2O (R01290, EC 4.2.1.22). Catalysed by cystathionine beta-synthase: cbsa.
  L-Cystathionine <=> L-Homocysteine. L-Cystathionine + H2O <=> L-Homocysteine + Ammonia + Pyruvate (R01286, EC 4.4.1.13). Catalysed by kynurenine---oxoglutarate transaminase / cysteine-S-conjugate beta-lyase / glutamine---phenylpyruvate transaminase: LOC307254100 (307254100), kyat1 (307264722).
  L-Homocysteine <=> L-Methionine. Betaine + L-Homocysteine <=> N,N-Dimethylglycine + L-Methionine (R02821, EC 2.1.1.5). Catalysed by betaine-homocysteine S-methyltransferase: LOC307257480 (307257480), LOC307259569 (307259569), LOC307265130 (307265130), LOC307267748 (307267748).
  2-Phospho-D-glycerate <=> 3-Phospho-D-glycerate (R01518, EC 5.4.2.11). Catalysed by 2,3-bisphosphoglycerate-dependent phosphoglycerate mutase: pgam1b (307252076), LOC307257986 (307257986), pgam2 (307265473); bisphosphoglycerate/phosphoglycerate mutase: bpgm (307250802).
  Ammonia <=> L-Glutamine. L-Glutamine + H2O <=> L-Glutamate + Ammonia (R00256, EC 6.3.5.5). Catalysed by carbamoyl-phosphate synthase / aspartate carbamoyltransferase / dihydroorotase: cad.
  ATP + Glycerone <=> ADP + Glycerone phosphate (R01011, EC 2.7.1.29). Catalysed by triose/dihydroxyacetone kinase / FAD-AMP lyase (cyclizing): tkfc (307269172).
  Links 1-Acylglycerol and Glycerol. 1-Acylglycerol + H2O <=> Glycerol + Fatty acid (R01351, EC 3.1.1.23). Catalysed by abhydrolase domain-containing protein 16A: abhd16a (307259980).
  Links Glycerol and D-Glyceraldehyde. Glycerol + NAD+ <=> D-Glyceraldehyde + NADH + H+ (R01036, EC 1.1.1.21). Catalysed by aldehyde reductase: LOC307268683 (307268683).
  Links D-Glyceraldehyde and D-Glycerate. D-Glyceraldehyde + NAD+ + H2O <=> D-Glycerate + NADH + H+ (R01752, EC 1.2.1.3). Catalysed by aldehyde dehydrogenase family 9 member A1: LOC307254771, aldh9a1b.
  Links Triacylglycerol and 1,2-Diacyl-sn-glycerol. Triacylglycerol + H2O <=> 1,2-Diacyl-sn-glycerol + Fatty acid (R02250, EC 3.1.1.3). Catalysed by endothelial lipase: lipg (307266326).
  1,2-Diacyl-sn-glycerol <=> Phosphatidate. Phosphatidate + H2O <=> 1,2-Diacyl-sn-glycerol + Orthophosphate (R02239, EC 3.1.3.4). Catalysed by phospholipid phosphatase: plpp3 (307254029), plpp2b (307254661), LOC307255210 (307255210), LOC307261420 (307261420), ppap2d (307263112), LOC307264531 (307264531), plpp1a (307265220); phosphatidate phosphatase LPIN: lpin2 (307255728), LOC307265674 (307265674), LOC307267831 (307267831); diacylglycerol diphosphate phosphatase / phosphatidate phosphatase: plpp4 (307257278), plpp5 (307260568).
  Phosphatidylethanolamine <=> Phosphatidate. Phosphatidylethanolamine + H2O <=> Ethanolamine + Phosphatidate (R02051, EC 3.1.4.4). Catalysed by phospholipase D1/2: pld2 (307260726), pld1a (307261905), LOC307267813 (307267813); phospholipase D3/4: pld3 (307248760).
  Phosphatidylcholine <=> Phosphatidate. Phosphatidylcholine + H2O <=> Phosphatidate + Choline (R01310, EC 3.1.4.4). Catalysed by phospholipase D1/2: pld2, pld1a, LOC307267813; phospholipase D3/4: pld3.
  Phosphatidate <=> 1-Acyl-sn-glycerol 3-phosphate. Phosphatidate + CoA <=> 1-Acyl-sn-glycerol 3-phosphate + Acyl-CoA (R02241, EC 2.3.1.51). Catalysed by lysocardiolipin and lysophospholipid acyltransferase: lclat1 (307261412); lysophosphatidic acid acyltransferase / lysophosphatidylinositol acyltransferase: agpat4 (307257461), agpat3 (307258172); lysophosphatidiate acyltransferase: agpat5 (307257462).
  Links Triacylglycerol and 1,2-Diacyl-sn-glycerol. Triacylglycerol + CoA <=> 1,2-Diacyl-sn-glycerol + Acyl-CoA (R02251, EC 2.3.1.20). Catalysed by diacylglycerol O-acyltransferase 2: dgat2 (307260754).
  Phosphatidylcholine <=> (9Z,12Z,15Z)-Octadecatrienoic acid. Phosphatidylcholine + H2O <=> 1-Acyl-sn-glycero-3-phosphocholine + (9Z,12Z,15Z)-Octadecatrienoic acid (R07859, EC 3.1.1.4). Catalysed by secretory phospholipase A2: LOC307251362 (307251362), pla2g12a (307251784), pla2g10 (307262451); cytosolic phospholipase A2: LOC307254083 (307254083); calcium-independent phospholipase A2: pla2g6 (307251630).
  Phosphatidylethanolamine <=> 1,2-Diacyl-sn-glycerol. Phosphatidylethanolamine + H2O <=> 1,2-Diacyl-sn-glycerol + Ethanolamine phosphate (R02052, EC 3.1.4.62). Catalysed by sphingomyelin synthase / ceramide phosphoethanolamine synthase / phosphatidylethanolamine phospholipase C: sgms2a (307252508), LOC307257325 (307257325); ceramide phosphoethanolamine synthase / phosphatidylethanolamine phospholipase C: LOC307257653 (307257653), samd8 (307266972).
  L-Glutamate 5-semialdehyde <=> L-Glutamyl 5-phosphate. L-Glutamate 5-semialdehyde + Orthophosphate + NADP+ <=> L-Glutamyl 5-phosphate + NADPH + H+ (R03313, EC 1.2.1.41). Catalysed by delta-1-pyrroline-5-carboxylate synthetase: LOC307257128, aldh18a1.
  N-Methylputrescine <=> 1-Methylpyrrolinium. N-Methylputrescine + Oxygen + H+ <=> 1-Methylpyrrolinium + Hydrogen peroxide + Ammonia (R04027, EC 1.4.3.21). Catalysed by primary-amine oxidase: aoc2.
  sn-Glycerol 3-phosphate <=> Glycerone phosphate. sn-Glycerol 3-phosphate + NAD+ <=> Glycerone phosphate + NADH + H+ (R00842, EC 1.1.1.8). Catalysed by glycerol-3-phosphate dehydrogenase (NAD+): gpd1b (307249130), LOC307252895 (307252895), LOC307270002 (307270002).
  2-Polyprenyl-3-methyl-6-methoxy-1,4-benzoquinone <=> 2-Polyprenyl-3-methyl-5-hydroxy-6-methoxy-1,4-benzoquinone. 2-Polyprenyl-3-methyl-6-methoxy-1,4-benzoquinone + NADH + Oxygen <=> 2-Polyprenyl-3-methyl-5-hydroxy-6-methoxy-1,4-benzoquinone + NAD+ + H2O (R13408, EC 1.14.13.253). Catalysed by 3-demethoxyubiquinone 3-hydroxylase (NADH): coq7 (307251740).
  D-Fructose 6-phosphate <=> D-Fructose 1,6-bisphosphate. ATP + D-Fructose 6-phosphate <=> ADP + D-Fructose 1,6-bisphosphate (R00756, EC 2.7.1.11). Catalysed by 6-phosphofructokinase 1: pfkmb (307248911), pfkma (307253436), pfkpb (307254974), pfkla (307258661), pfkpa (307267835).
  D-Fructose 1,6-bisphosphate <=> Glycerone phosphate + D-Glyceraldehyde 3-phosphate (R01068, EC 4.1.2.13). Catalysed by fructose-bisphosphate aldolase, class I: aldob (307256180), aldocb (307260467), LOC307262686 (307262686), aldoab (307266595), LOC307271346 (307271346).
  D-Glyceraldehyde 3-phosphate <=> Glycerone phosphate (R01015, EC 5.3.1.1). Catalysed by triosephosphate isomerase (TIM): tpi1b (307259895), tpi1a (307263784).
  L-2-Aminoadipate <=> 2-Oxoadipate. L-2-Aminoadipate + 2-Oxoglutarate <=> 2-Oxoadipate + L-Glutamate (R01939, EC 2.6.1.39). Catalysed by kynurenine/2-aminoadipate aminotransferase: aadat (307269582).
  2-Oxoadipate <=> Glutaryl-CoA. 2-Oxoadipate + CoA + NAD+ <=> Glutaryl-CoA + CO2 + NADH + H+ (R01933, EC 1.2.1.-). Catalysed by dihydrolipoyl dehydrogenase: dld.
  L-2-Aminoadipate 6-semialdehyde <=> N6-(L-1,3-Dicarboxypropyl)-L-lysine. N6-(L-1,3-Dicarboxypropyl)-L-lysine + NAD+ + H2O <=> L-Glutamate + L-2-Aminoadipate 6-semialdehyde + NADH + H+ (R02313, EC 1.5.1.9). Catalysed by alpha-aminoadipic semialdehyde synthase: aass (307250753).
  N6-(L-1,3-Dicarboxypropyl)-L-lysine <=> L-Lysine. N6-(L-1,3-Dicarboxypropyl)-L-lysine + NADP+ + H2O <=> L-Lysine + 2-Oxoglutarate + NADPH + H+ (R00716, EC 1.5.1.8). Catalysed by alpha-aminoadipic semialdehyde synthase: aass.
  Cephalosporin C <=> (7R)-7-(5-Carboxy-5-oxopentanoyl)aminocephalosporinate. Cephalosporin C + H2O + Oxygen <=> (7R)-7-(5-Carboxy-5-oxopentanoyl)aminocephalosporinate + Ammonia + Hydrogen peroxide (R07400, EC 1.4.3.3). Catalysed by D-amino-acid oxidase: LOC307262043 (307262043).
  L-Arginine <=> L-Citrulline. 2 L-Arginine + 4 Oxygen + 3 NADPH + 3 H+ <=> 2 Nitric oxide + 2 L-Citrulline + 3 NADP+ + 4 H2O (R00557, EC 1.14.13.39). Catalysed by nitric-oxide synthase, brain: nos1 (307261569).
  Propanoyl-CoA <=> (S)-Methylmalonyl-CoA. ATP + Propanoyl-CoA + HCO3- <=> ADP + Orthophosphate + (S)-Methylmalonyl-CoA (R01859, EC 6.4.1.3). Catalysed by propionyl-CoA carboxylase beta subunit: pccb (307261404).
  Isocitrate <=> 2-Oxoglutarate. Isocitrate + NAD+ <=> 2-Oxoglutarate + CO2 + NADH + H+ (R00709, EC 1.1.1.41). Catalysed by isocitrate dehydrogenase (NAD+): idh3b (307249022), idh3a (307251077), idh3g (307253635).
  (S)-Malate <=> Fumarate. (S)-Malate <=> Fumarate + H2O (R01082, EC 4.2.1.2). Catalysed by fumarate hydratase, class II: fh (307254831).
  D-Glucose 1-phosphate <=> alpha-D-Glucose 6-phosphate (R00959, EC 5.4.2.2). Catalysed by phosphoglucomutase: pgm1 (307254765), LOC307255202 (307255202).
  6-Phospho-D-gluconate <=> D-Ribulose 5-phosphate. 6-Phospho-D-gluconate + NADP+ <=> D-Ribulose 5-phosphate + CO2 + NADPH + H+ (R01528, EC 1.1.1.44). Catalysed by 6-phosphogluconate dehydrogenase: pgd (307253464).
  6-Phospho-D-gluconate <=> D-Ribulose 5-phosphate. 6-Phospho-D-gluconate + NAD+ <=> D-Ribulose 5-phosphate + CO2 + NADH + H+ (R10221, EC 1.1.1.343). Catalysed by 6-phosphogluconate dehydrogenase: pgd.
  D-Glucose 1-phosphate <=> D-Glucose 6-phosphate (R08639, EC 5.4.2.2). Catalysed by phosphoglucomutase: pgm1, LOC307255202.
  D-Glucose 6-phosphate <=> D-Glucose. ATP + D-Glucose <=> ADP + D-Glucose 6-phosphate (R00299, EC 2.7.1.1). Catalysed by hexokinase: LOC307250133 (307250133), LOC307250141 (307250141), LOC307251367 (307251367), LOC307261129 (307261129), hk2 (307263929).
  D-Glucose 6-phosphate <=> D-Glucose. D-Glucose 6-phosphate + H2O <=> D-Glucose + Orthophosphate (R00303, EC 3.1.3.9). Catalysed by glucose-6-phosphatase: LOC307258795 (307258795), g6pc3 (307266991), g6pc1a.2 (307267272).
  D-Glucose 6-phosphate <=> 1D-myo-Inositol 3-phosphate (R07324, EC 5.5.1.4). Catalysed by myo-inositol-1-phosphate synthase: LOC307249169 (307249169), LOC307262046 (307262046).
  1D-myo-Inositol 3-phosphate <=> myo-Inositol. 1D-myo-Inositol 3-phosphate + H2O <=> myo-Inositol + Orthophosphate (R01187, EC 3.1.3.25). Catalysed by myo-inositol-1(or 4)-monophosphatase: LOC307267463 (307267463), LOC307267923 (307267923), LOC307267924 (307267924), LOC307271013 (307271013).
  Succinate <=> Succinyl-CoA. GTP + Succinate + CoA <=> GDP + Orthophosphate + Succinyl-CoA (R00432, EC 6.2.1.4). Catalysed by succinyl-CoA synthetase alpha subunit: suclg1 (307251589); succinyl-CoA synthetase beta subunit: suclg2 (307249451), sucla2 (307258680).
  Succinate <=> Succinyl-CoA. ITP + Succinate + CoA <=> IDP + Orthophosphate + Succinyl-CoA (R00727, EC 6.2.1.4). Catalysed by succinyl-CoA synthetase alpha subunit: suclg1; succinyl-CoA synthetase beta subunit: suclg2, sucla2.
  Succinate <=> Fumarate. Quinone + Succinate <=> Hydroquinone + Fumarate (R02164, EC 1.3.5.1). Catalysed by succinate dehydrogenase (ubiquinone) cytochrome b560 subunit: sdhc (307255593).
  L-Threonine <=> 2-Oxobutanoate. L-Threonine <=> 2-Oxobutanoate + Ammonia (R00996, EC 4.3.1.19). Catalysed by threonine dehydratase: LOC307257232.
  Cadaverine <=> 5-Aminopentanal. Cadaverine + H2O + Oxygen <=> 5-Aminopentanal + Ammonia + Hydrogen peroxide (R06740, EC 1.4.3.21). Catalysed by primary-amine oxidase: aoc2.
  Xanthosine 5'-phosphate <=> Xanthine. Xanthosine 5'-phosphate + Diphosphate <=> Xanthine + 5-Phospho-alpha-D-ribose 1-diphosphate (R02142, EC 2.4.2.8). Catalysed by hypoxanthine phosphoribosyltransferase: hprt1l (307250560), hprt1 (307256540).
  Xanthosine 5'-phosphate <=> Xanthosine. Xanthosine 5'-phosphate + H2O <=> Xanthosine + Orthophosphate (R02719, EC 3.1.3.5). Catalysed by 5'-nucleotidase: nt5c2b (307251675), nt5c2a (307257404), LOC307261980 (307261980), nt5c1aa (307264169), nt5c2l1 (307265050), LOC307265902 (307265902), nt5m (307266559).
  L-Asparagine <=> L-Aspartate. L-Asparagine + H2O <=> L-Aspartate + Ammonia (R00485, EC 3.5.1.1). Catalysed by L-asparaginase / beta-aspartyl-peptidase: asrgl1 (307257390).
  Ethanol <=> Acetaldehyde. Ethanol + NADP+ <=> Acetaldehyde + NADPH + H+ (R00746, EC 1.1.1.2). Catalysed by alcohol dehydrogenase (NADP+): akr1a1b (307254876), akr1a1a (307258528).
  Butanoyl-CoA <=> Crotonoyl-CoA. Butanoyl-CoA + FAD <=> FADH2 + Crotonoyl-CoA (R01175, EC 1.3.3.6, 1.3.8.7). Catalysed by acyl-CoA oxidase: acox1, acox3; acyl-CoA dehydrogenase: acadm (307255818).
  alpha-D-Glucose <=> beta-D-Glucose (R01602, EC 5.1.3.3). Catalysed by aldose 1-epimerase: galm (307259324).
  beta-D-Glucose <=> beta-D-Glucose 6-phosphate. ATP + beta-D-Glucose <=> ADP + beta-D-Glucose 6-phosphate (R01600, EC 2.7.1.1). Catalysed by hexokinase: LOC307250133, LOC307250141, LOC307251367, LOC307261129, hk2.
  alpha-D-Glucose <=> alpha-D-Glucose 6-phosphate. ATP + alpha-D-Glucose <=> ADP + alpha-D-Glucose 6-phosphate (R01786, EC 2.7.1.1). Catalysed by hexokinase: LOC307250133, LOC307250141, LOC307251367, LOC307261129, hk2.
  (S)-3-Hydroxybutanoyl-CoA <=> Acetoacetyl-CoA. (S)-3-Hydroxybutanoyl-CoA + NAD+ <=> Acetoacetyl-CoA + NADH + H+ (R01975, EC 1.1.1.35). Catalysed by enoyl-CoA hydratase / 3-hydroxyacyl-CoA dehydrogenase / 3,2-trans-enoyl-CoA isomerase: ehhadh (307258483).
  Long-chain acyl-CoA <=> Long-chain fatty acid. Long-chain acyl-CoA + H2O <=> Long-chain fatty acid + CoA (R09450, EC 3.1.2.2). Catalysed by acyl-coenzyme A thioesterase 7: acot7 (307252735).
  (S)-3-Hydroxybutanoyl-CoA <=> Crotonoyl-CoA. (S)-3-Hydroxybutanoyl-CoA <=> Crotonoyl-CoA + H2O (R03026, EC 4.2.1.17). Catalysed by enoyl-CoA hydratase: echs1 (307258032); enoyl-CoA hydratase / 3-hydroxyacyl-CoA dehydrogenase / 3,2-trans-enoyl-CoA isomerase: ehhadh; enoyl-CoA hydratase / long-chain 3-hydroxyacyl-CoA dehydrogenase: hadhab (307262255).
  (S)-2-Methylbutanoyl-CoA <=> 2-Methylbut-2-enoyl-CoA. (S)-2-Methylbutanoyl-CoA + Acceptor <=> 2-Methylbut-2-enoyl-CoA + Reduced acceptor (R03172, EC 1.3.8.7). Catalysed by acyl-CoA dehydrogenase: acadm.
  5-Phosphoribosylamine <=> 5'-Phosphoribosylglycinamide. ATP + 5-Phosphoribosylamine + Glycine <=> ADP + Orthophosphate + 5'-Phosphoribosylglycinamide (R04144, EC 6.3.4.13). Catalysed by phosphoribosylamine--glycine ligase / phosphoribosylglycinamide formyltransferase / phosphoribosylformylglycinamidine cyclo-ligase: gart (307269945).
  5'-Phosphoribosylglycinamide <=> 5'-Phosphoribosyl-N-formylglycinamide. 10-Formyltetrahydrofolate + 5'-Phosphoribosylglycinamide <=> Tetrahydrofolate + 5'-Phosphoribosyl-N-formylglycinamide (R04325, EC 2.1.2.2). Catalysed by phosphoribosylamine--glycine ligase / phosphoribosylglycinamide formyltransferase / phosphoribosylformylglycinamidine cyclo-ligase: gart.
  5'-Phosphoribosyl-N-formylglycinamide <=> 2-(Formamido)-N1-(5'-phosphoribosyl)acetamidine. ATP + 5'-Phosphoribosyl-N-formylglycinamide + L-Glutamine + H2O <=> ADP + Orthophosphate + 2-(Formamido)-N1-(5'-phosphoribosyl)acetamidine + L-Glutamate (R04463, EC 6.3.5.3). Catalysed by phosphoribosylformylglycinamidine synthase: pfas (307254769).
  2-(Formamido)-N1-(5'-phosphoribosyl)acetamidine <=> Aminoimidazole ribotide. ATP + 2-(Formamido)-N1-(5'-phosphoribosyl)acetamidine <=> ADP + Orthophosphate + Aminoimidazole ribotide (R04208, EC 6.3.3.1). Catalysed by phosphoribosylamine--glycine ligase / phosphoribosylglycinamide formyltransferase / phosphoribosylformylglycinamidine cyclo-ligase: gart.
  (2S,3S)-3-Hydroxy-2-methylbutanoyl-CoA <=> 2-Methylacetoacetyl-CoA. (2S,3S)-3-Hydroxy-2-methylbutanoyl-CoA + NAD+ <=> 2-Methylacetoacetyl-CoA + NADH + H+ (R04203, EC 1.1.1.35). Catalysed by enoyl-CoA hydratase / 3-hydroxyacyl-CoA dehydrogenase / 3,2-trans-enoyl-CoA isomerase: ehhadh.
  (2S,3S)-3-Hydroxy-2-methylbutanoyl-CoA <=> 2-Methylbut-2-enoyl-CoA. (2S,3S)-3-Hydroxy-2-methylbutanoyl-CoA <=> 2-Methylbut-2-enoyl-CoA + H2O (R04204, EC 4.2.1.17). Catalysed by enoyl-CoA hydratase: echs1; enoyl-CoA hydratase / 3-hydroxyacyl-CoA dehydrogenase / 3,2-trans-enoyl-CoA isomerase: ehhadh; enoyl-CoA hydratase / long-chain 3-hydroxyacyl-CoA dehydrogenase: hadhab.
  Very-long-chain trans-2,3-dehydroacyl-CoA <=> Very-long-chain acyl-CoA. Very-long-chain acyl-CoA + NADP+ <=> Very-long-chain trans-2,3-dehydroacyl-CoA + NADPH + H+ (R10828, EC 1.3.1.93). Catalysed by very-long-chain enoyl-CoA reductase: LOC307252161 (307252161), tecra (307263299).
  D-Fructose <=> D-Fructose 6-phosphate. ATP + D-Fructose <=> ADP + D-Fructose 6-phosphate (R00760, EC 2.7.1.1). Catalysed by hexokinase: LOC307250133, LOC307250141, LOC307251367, LOC307261129, hk2.
  Sucrose <=> D-Fructose. Sucrose + H2O <=> D-Fructose + D-Glucose (R00801, EC 3.2.1.20). Catalysed by lysosomal alpha-glucosidase: gaa2 (307252532).
  (S)-3-Methyl-2-oxopentanoic acid + Enzyme N6-(lipoyl)lysine <=> [Dihydrolipoyllysine-residue (2-methylpropanoyl)transferase] S-(2-methylbutanoyl)dihydrolipoyllysine + CO2 (R04225, EC 1.2.4.4). Catalysed by 2-oxoisovalerate dehydrogenase E1 component subunit alpha: bckdha (307269673).
  Enzyme N6-(dihydrolipoyl)lysine + NAD+ <=> Enzyme N6-(lipoyl)lysine + NADH + H+ (R07618, EC 1.8.1.4). Catalysed by dihydrolipoyl dehydrogenase: dld.

Modules complete in this genome:
  Heme biosynthesis, animals and fungi, glycine => heme (M00868)
